One subsystem of reference_database_800 (csiro/PLUM), a genome-scale metabolic model of Pseudomonas aeruginosa PAO1: 4 reactions and 6 genes.
The model file names no subsystems; reactions are grouped by the subsystem or pathway that their identifiers have in BiGG, VMH, KEGG or MetaCyc, so a group may be only a fragment of its pathway.

1. glucose-1-phosphate adenylyltransferase, EC 2.7.7.27
   D-Glucose 1-phosphate + ATP + H+ -> ADPglucose + Diphosphate  (cytosol)

2. glycogen synthase (ADPGlc), EC 2.4.1.21
   ADPglucose -> Glycogen C6H10O5 + ADP + H+  (cytosol)
   Genes: PA2165

3. pyruvate dehydrogenase, EC 1.2.1, 1.2.1.51, 1.2.4.1
   Coenzyme A + Nicotinamide adenine dinucleotide + Pyruvate -> Acetyl-CoA + CO2 + Nicotinamide adenine dinucleotide - reduced  (cytosol)
   Genes: aceE [PA5015] and aceF [PA5016] and lpd3 [PA4829] and PA3417 and PA3416

4. Fructosebisphosphatase,glycosomal
   D-Fructose 1,6-bisphosphate + H2O -> D-Fructose 6-phosphate + Phosphate  (peroxisome)

Genes: PA2165, aceE, aceF, lpd3, PA3417, PA3416

Subsystem: Glycolysis / Gluconeogenesis